One subsystem of Core_model_1_0_0_alpha (Subasree514/Flux_Simulations), a genome-scale metabolic model of an organism or community that the file does not name: 6 reactions.

1. DIHYDRODIPICSYN-RXN:dihydrodipicolinate synthase, EC 4.2.1.52
   Pyruvate + L-ASPARTATE-SEMIALDEHYDE => 2-3-DIHYDRODIPICOLINATE + H+ + 2 H2O  (plastid)

2. DIHYDROPICRED-RXN:Dihydrodipicolinate reductase, EC 1.3.1.26
   2-3-DIHYDRODIPICOLINATE + H+ + NADPH => NADP + DELTA1-PIPERIDEINE-2-6-DICARBOXYLATE  (plastid)

3. RXN-7737:NIL, EC 2.6.1.-
   DELTA1-PIPERIDEINE-2-6-DICARBOXYLATE + H+ + H2O + L-Glutamate => LL-DIAMINOPIMELATE + 2-KETOGLUTARATE  (plastid)

4. DIAMINOPIMEPIM-RXN:Diaminopimelate epimerase, EC 5.1.1.7
   LL-DIAMINOPIMELATE => MESO-DIAMINOPIMELATE  (plastid)

5. DIAMINOPIMDECARB-RXN:Diaminopimelate decarboxylase, EC 4.1.1.20
   H+ + MESO-DIAMINOPIMELATE => L-Lysine + CARBON-DIOXIDE  (plastid)

6. DIHYDROPICRED-RXN:Dihydrodipicolinate reductase, EC 1.3.1.26
   H+ + NADH + 2-3-DIHYDRODIPICOLINATE => DELTA1-PIPERIDEINE-2-6-DICARBOXYLATE + NAD  (plastid)

Subsystem: lysinebiosynthesisVI